Nitrogen metabolism in Oligella urethralis DNF00040
Subsystem of AGORA2 Oligella urethralis DNF00040, a genome-scale metabolic model of Oligella urethralis DNF00040, version 2.01. It holds 3 reactions and 2 genes.
Reactions are grouped by the subsystem they have in other AGORA2 strains.

reaction | equation | compartment | EC | gene rule | PMID
Nitrogen:(NAD) oxidoreductase (N2O-forming) | H+ + Nitrous oxide + NADH -> H2O + Nitrogen + NAD+ | cytoplasm | 1.7.2.4 | HMPREF2130_RS07245 | -
Nitrous-oxide:(acceptor) oxidoreductase (NO-forming), periplasmatic | Menaquinol 8 [cytoplasm] + 2 Nitric oxide [periplasm] <-> H2O [periplasm] + Menaquinone 8 [cytoplasm] + Nitrous oxide [periplasm] | several | - | - | -
Reduced azurin oxygen oxidoreductase | H2O + Nitric oxide + Oxidized azurin <-> 2 H+ + Nitrite + Reduced azurin | cytoplasm | - | HMPREF2130_RS09355 | -